2,4,5-trichlorophenoxyacetate degradation in Phycisphaera mikurensis
Subsystem of Phycisphaera-mikurensis (paromita98/RECONSTRUCTION-OF-GENOME-SCALE-METABOLIC-MODEL), a genome-scale metabolic model of Phycisphaera mikurensis. It holds 3 reactions and 1 gene.

- H+ + NADH + Maleylacetate -> NAD + 3-Oxoadipate in the cytosol. 3-oxoadipate:NAD+ oxidoreductase (EC 1.3.1.32), encoded by NC_017080_1_3040676_3042100. KEGG R02988; MetaNetX MNXR107871.
- H+ + NADPH + Maleylacetate -> NADP + 3-Oxoadipate in the cytosol. 3-oxoadipate:NADP+ oxidoreductase (EC 1.3.1.32), encoded by NC_017080_1_3040676_3042100. KEGG R02989; MetaNetX MNXR107872.
- H+ + NADH + 5-Methylmaleylacetate -> NAD + 2-Methyl-3-oxoadipate in the cytosol. maleylacetate reductase (EC 1.3.1.32), encoded by NC_017080_1_3040676_3042100.